reduced_model_S9 (LewisLabUCSD/iCHO3K): GLUTATHIONE METABOLISM
Organism: an organism or community that the file does not name
16 reactions and 20 genes.

1. persulfide dioxygenase (PRSDO)
   h2o + o2 + s-sulfanylglutathione => H+ + reduced glutathione + sulfurous acid  (mitochondrion)
   Genes: Ethe1

2. glutathione peroxidase and catalase, mitochondria (GTHP_CAT_m)
   2 reduced glutathione + 3 hydrogen peroxide => 4 h2o + o2 + oxidized glutathione  (mitochondrion)
   Genes: Gpx4

3. glutathione:NAD+ oxidoreductase Glutamate metabolism EC:1.8.1.7 (r0022)
   NAD+ + 2 reduced glutathione <=> H+ + NADH + oxidized glutathione  (mitochondrion)
   Genes: Gsr

4. glutathione peroxidase, mitochondria (GTHPm), EC 1.11.1.9
   2 reduced glutathione + hydrogen peroxide => 2 h2o + oxidized glutathione  (mitochondrion)
   Genes: Gpx4 or Prdx3 or Gpx1

5. glutathione peroxidase (e) (GTHPe), EC 1.11.1.9
   hydrogen peroxide + 2 reduced glutathione => 2 h2o + oxidized glutathione  (extracellular space)
   Genes: Gpx3 or Gpx6 or Gpx7 or Gpx2 or Gpx1

6. gamma-glutamyltranspeptidase Glutathione metabolism EC:3.4.11.4 (r0130)
   h2o + reduced glutathione <=> cys gly c5h10n2o3s + l-glutamate(1-)  (extracellular space)
   Genes: (Ggt5 or Ggt1 or Ggt1 or Ggt7 or Ggt6) or ((Ggt5 or Ggt1 or Ggt1 or Ggt7 or Ggt6) and Ggt1)

7. alanyl aminopeptidase (cys-gly) (AMPTASECG), EC 3.4.11.1, 3.4.11.2, 3.4.11.23
   h2o + cys gly c5h10n2o3s => glycine + l-cysteine  (cytosol)
   Genes: Anpep

8. Gamma-glutamylcysteine synthetase (GLUCYS), EC 6.3.2.2
   atp c10h12n5o13p3 + l-glutamate(1-) + l-cysteine => H+ + phosphate + adp c10h12n5o10p2 + gamma-l-glutamyl-l-cysteine  (cytosol)
   Genes: Gclc and Gclm

9. glutathione synthetase (GTHS), EC 6.3.2.3
   atp c10h12n5o13p3 + glycine + gamma-l-glutamyl-l-cysteine => H+ + reduced glutathione + phosphate + adp c10h12n5o10p2  (cytosol)
   Genes: Gss

10. glutathione peroxidase (GTHP)
   hydrogen peroxide + 2 reduced glutathione => 2 h2o + oxidized glutathione  (cytosol)
   Genes: Gpx2 or Gpx1 or Gpx4 or Gpx7

11. glutathione:NAD+ oxidoreductase Glutamate metabolism EC:1.8.1.7 (r0021)
   NAD+ + 2 reduced glutathione <=> H+ + NADH + oxidized glutathione  (cytosol)
   Genes: Gsr

12. glutathione peroxidase and catalase (GTHP_CAT)
   3 hydrogen peroxide + 2 reduced glutathione => 4 h2o + o2 + oxidized glutathione  (cytosol)
   Genes: Gpx2 or Gpx1 or Gpx4 or Gpx7 or Cat

13. g-glutamyltransferase (e) (GTMLTe)
   l-alanine [cytosol] + reduced glutathione [cytosol] => cys gly c5h10n2o3s [extracellular space] + 5 l glutamyl l alanine c8h13n2o5 [extracellular space]
   Genes: Ggt1

14. gamma-glutamylcyclotransferase (GGLUCT)
   5 l glutamyl l alanine c8h13n2o5 [extracellular space] => l-alanine [cytosol] + 5-oxoproline [cytosol]
   Genes: Ggct

15. 5-Oxoproline amidohydrolase (ATP-hydrolysing) (ir) (OPAHir)
   atp c10h12n5o13p3 + 2 h2o + 5-oxoproline => H+ + l-glutamate(1-) + phosphate + adp c10h12n5o10p2  (cytosol)
   Genes: Oplah

16. gamma-glutamyltranspeptidase Glutathione metabolism EC:3.4.11.4 (r0129)
   h2o + reduced glutathione => l-glutamate(1-) + cys gly c5h10n2o3s  (cytosol)
   Genes: (Ggt5 or Ggt1 or Ggt1 or Ggt7 or Ggt6) or ((Ggt5 or Ggt1 or Ggt1 or Ggt7 or Ggt6) and Ggt1)